One subsystem of AGORA2 Enterococcus faecalis B1719, a genome-scale metabolic model of Enterococcus faecalis B1719, version 2.01: 11 reactions and 1 gene.

- ATP + Cobinamide + H+ <-> Adenosyl cobinamide + triphosphate(5-) in the cytosol. Cobinamide adenyltransferase (EC 2.5.1.17), no gene assigned.
- Adenosyl cobinamide + ATP -> Adenosyl cobinamide phosphate + ADP + H+ in the cytosol. Adenosyl cobinamide kinase (EC 2.7.1.156), no gene assigned.
- Adenosyl cobinamide phosphate + GTP + H+ -> Adenosine-GDP-cobinamide + Diphosphate in the cytosol. Adenosyl cobinamide phosphate guanyltransferase (EC 2.7.1.156), no gene assigned.
- Adenosine-GDP-cobinamide + N1-(alpha-D-ribosyl)-5,6-dimethylbenzimidazole -> Adenosylcobalamin + GMP + H+ in the cytosol. Adenosylcobalamin 5-phosphate synthase (EC 3.1.3.73), no gene assigned.
- 2 S-Adenosyl-L-methionine + Coproporphyrinogen III -> 2 CO2 + 2 5-Deoxyadenosine + 2 L-methionine + Protoporphyrinogen IX in the cytosol. Oxygen Independent coproporphyrinogen-III oxidase (EC 1.3.99.22), no gene assigned.
- 3 Fumarate + Protoporphyrinogen IX -> Protoporphyrin + 3 Succinate in the cytosol. protoporphyrinogen oxidase (anaerobic) (EC 1.3.3.4), no gene assigned.
- ATP + Cob(I)yrinate a,c diamide + H+ -> Adenosyl cobyrinate diamide + triphosphate(5-) in the cytosol. cob(I)yrinic acid a,c-diamide adenosyltransferase (EC 2.5.1.17), encoded by 1157350.3.1593_31.peg.
- N1-(5-Phospho-alpha-D-ribosyl)-5,6-dimethylbenzimidazole + H2O -> phosphate + N1-(alpha-D-ribosyl)-5,6-dimethylbenzimidazole in the cytosol. alpha-ribazole 5-phosphate phosphatase (EC 3.1.3.-), no gene assigned.
- 2 S-Adenosyl-L-methionine + Uroporphyrinogen III -> 2 S-Adenosyl-L-homocysteine + dihydrosirohydrochlorin + H+ in the cytosol. uroporphyrinogen methyltransferase (EC 2.1.1.107), no gene assigned.
- dihydrosirohydrochlorin + NAD+ -> H+ + NADH + sirohydrochlorin in the cytosol. sirohydrochlorin dehydrogenase (NAD) (EC 1.3.1.76, 2.1.1.107), no gene assigned.
- Fe2+ + sirohydrochlorin -> 3 H+ + Siroheme in the cytosol. sirohydrochlorin ferrochelatase (EC 2.1.1.107, 1.3.1.76, 4.99.1.4), no gene assigned.

Subsystem: Vitamin B12 metabolism